Model Exported from COBRA Toolbox (emilpaulitz/PCM): Water-water cycle (part 124 of 206)
Organism: an organism or community that the file does not name
4779 reactions and 70 genes.

2864. photosystem II, EC 1.10.3.9
   2 H2O, water [chloroplast] + 4 H+, proton [chloroplast] + 4 Photon [chloroplast] + 2 Plastoquinone-9 [chloroplast] + 0.00847227 prot_G00024 [chloroplast] + 0.00585607 prot_G00137 [chloroplast] + 0.00852701 prot_G00232 [chloroplast] + 0.0043989 prot_G00284 [chloroplast] + 0.00411388 prot_G00503 [chloroplast] + 0.00354605 prot_G00579 [chloroplast] + 0.0105973 prot_G00800 [chloroplast] + 0.00334461 prot_G00816 [chloroplast] + 0.00721216 prot_G01079 [chloroplast] + 0.0033811 prot_G01568 [chloroplast] + 0.0170967 prot_G01639 [chloroplast] + 0.0118793 prot_G01726 [chloroplast] + 0.014829 prot_G01779 [chloroplast] + 0.0144323 prot_P56761 [chloroplast] + 0.00342562 prot_P56779 [chloroplast] + 0.00150243 prot_P56781 [chloroplast] + 0.0025454 prot_P56782 [chloroplast] + 0.00239724 prot_P56790 [chloroplast] + 0.00163125 prot_P60129 [chloroplast] + 0.00139477 prot_P61839 [chloroplast] + 0.00161446 prot_P62095 [chloroplast] + 0.00152104 prot_P62100 [chloroplast] + 0.00138054 prot_P62109 [chloroplast] + 0.00172321 prot_P62113 [chloroplast] => O2, oxygen [chloroplast] + 4 H+, proton [thylakoidLumen] + 2 Plastoquinol-9 [chloroplast]
   Genes: ATTanz_1_CG10040 and ATTanz_1_CG10430 and ATTanz_1_CG10930 and ATTanz_1_CG10940 and ATTanz_1_1G15490 and ATTanz_1_1G42390 and ATTanz_1_1G59910 and ATTanz_1_1G70640 and ATTanz_1_2G14190 and ATTanz_1_2G29960 and ATTanz_1_3G30260 and ATTanz_1_3G46540 and ATTanz_1_4G28350 and AtCg00070 and AtCg00080 and AtCg00220 and AtCg00270 and AtCg00300 and AtCg00550 and AtCg00560 and AtCg00570 and AtCg00580 and AtCg00690 and AtCg00700

2865. photosystem II, EC 1.10.3.9
   2 H2O, water [chloroplast] + 4 H+, proton [chloroplast] + 4 Photon [chloroplast] + 2 Plastoquinone-9 [chloroplast] + 0.00847227 prot_G00024 [chloroplast] + 0.00585607 prot_G00137 [chloroplast] + 0.00852701 prot_G00232 [chloroplast] + 0.0043989 prot_G00284 [chloroplast] + 0.00411388 prot_G00503 [chloroplast] + 0.00354605 prot_G00579 [chloroplast] + 0.0105973 prot_G00800 [chloroplast] + 0.00334461 prot_G00816 [chloroplast] + 0.00721216 prot_G01079 [chloroplast] + 0.0033811 prot_G01568 [chloroplast] + 0.0118793 prot_G01575 [chloroplast] + 0.0162694 prot_G01576 [chloroplast] + 0.0266649 prot_G01698 [chloroplast] + 0.0144323 prot_P56761 [chloroplast] + 0.00342562 prot_P56779 [chloroplast] + 0.00150243 prot_P56781 [chloroplast] + 0.0025454 prot_P56782 [chloroplast] + 0.00239724 prot_P56790 [chloroplast] + 0.00163125 prot_P60129 [chloroplast] + 0.00139477 prot_P61839 [chloroplast] + 0.00161446 prot_P62095 [chloroplast] + 0.00152104 prot_P62100 [chloroplast] + 0.00138054 prot_P62109 [chloroplast] + 0.00172321 prot_P62113 [chloroplast] => O2, oxygen [chloroplast] + 4 H+, proton [thylakoidLumen] + 2 Plastoquinol-9 [chloroplast]
   Genes: ATTanz_1_CG10110 and ATTanz_1_CG10540 and ATTanz_1_CG10730 and ATTanz_1_CG10940 and ATTanz_1_1G15490 and ATTanz_1_1G42390 and ATTanz_1_1G59910 and ATTanz_1_1G70640 and ATTanz_1_2G14190 and ATTanz_1_2G29960 and ATTanz_1_3G30260 and ATTanz_1_3G46540 and ATTanz_1_4G28350 and AtCg00070 and AtCg00080 and AtCg00220 and AtCg00270 and AtCg00300 and AtCg00550 and AtCg00560 and AtCg00570 and AtCg00580 and AtCg00690 and AtCg00700

2866. photosystem II, EC 1.10.3.9
   2 H2O, water [chloroplast] + 4 H+, proton [chloroplast] + 4 Photon [chloroplast] + 2 Plastoquinone-9 [chloroplast] + 0.00847227 prot_G00024 [chloroplast] + 0.00585607 prot_G00137 [chloroplast] + 0.00852701 prot_G00232 [chloroplast] + 0.0043989 prot_G00284 [chloroplast] + 0.00411388 prot_G00503 [chloroplast] + 0.00354605 prot_G00579 [chloroplast] + 0.0105973 prot_G00800 [chloroplast] + 0.00334461 prot_G00816 [chloroplast] + 0.00721216 prot_G01079 [chloroplast] + 0.0118793 prot_G01575 [chloroplast] + 0.0162694 prot_G01576 [chloroplast] + 0.0033811 prot_G01636 [chloroplast] + 0.014829 prot_G01779 [chloroplast] + 0.0144323 prot_P56761 [chloroplast] + 0.00342562 prot_P56779 [chloroplast] + 0.00150243 prot_P56781 [chloroplast] + 0.0025454 prot_P56782 [chloroplast] + 0.00239724 prot_P56790 [chloroplast] + 0.00163125 prot_P60129 [chloroplast] + 0.00139477 prot_P61839 [chloroplast] + 0.00161446 prot_P62095 [chloroplast] + 0.00152104 prot_P62100 [chloroplast] + 0.00138054 prot_P62109 [chloroplast] + 0.00172321 prot_P62113 [chloroplast] => O2, oxygen [chloroplast] + 4 H+, proton [thylakoidLumen] + 2 Plastoquinol-9 [chloroplast]
   Genes: ATTanz_1_CG10110 and ATTanz_1_CG10430 and ATTanz_1_CG10730 and ATTanz_1_CG11040 and ATTanz_1_1G15490 and ATTanz_1_1G42390 and ATTanz_1_1G59910 and ATTanz_1_1G70640 and ATTanz_1_2G14190 and ATTanz_1_2G29960 and ATTanz_1_3G30260 and ATTanz_1_3G46540 and ATTanz_1_4G28350 and AtCg00070 and AtCg00080 and AtCg00220 and AtCg00270 and AtCg00300 and AtCg00550 and AtCg00560 and AtCg00570 and AtCg00580 and AtCg00690 and AtCg00700

2867. photosystem II, EC 1.10.3.9
   2 H2O, water [chloroplast] + 4 H+, proton [chloroplast] + 4 Photon [chloroplast] + 2 Plastoquinone-9 [chloroplast] + 0.00847227 prot_G00024 [chloroplast] + 0.00585607 prot_G00137 [chloroplast] + 0.00852701 prot_G00232 [chloroplast] + 0.0043989 prot_G00284 [chloroplast] + 0.00411388 prot_G00503 [chloroplast] + 0.00354605 prot_G00579 [chloroplast] + 0.0105973 prot_G00800 [chloroplast] + 0.00334461 prot_G00816 [chloroplast] + 0.00721216 prot_G01079 [chloroplast] + 0.0162694 prot_G01576 [chloroplast] + 0.0266649 prot_G01619 [chloroplast] + 0.0033811 prot_G01636 [chloroplast] + 0.0118793 prot_G01726 [chloroplast] + 0.0144323 prot_P56761 [chloroplast] + 0.00342562 prot_P56779 [chloroplast] + 0.00150243 prot_P56781 [chloroplast] + 0.0025454 prot_P56782 [chloroplast] + 0.00239724 prot_P56790 [chloroplast] + 0.00163125 prot_P60129 [chloroplast] + 0.00139477 prot_P61839 [chloroplast] + 0.00161446 prot_P62095 [chloroplast] + 0.00152104 prot_P62100 [chloroplast] + 0.00138054 prot_P62109 [chloroplast] + 0.00172321 prot_P62113 [chloroplast] => O2, oxygen [chloroplast] + 4 H+, proton [thylakoidLumen] + 2 Plastoquinol-9 [chloroplast]
   Genes: ATTanz_1_CG10040 and ATTanz_1_CG10500 and ATTanz_1_CG10730 and ATTanz_1_CG11040 and ATTanz_1_1G15490 and ATTanz_1_1G42390 and ATTanz_1_1G59910 and ATTanz_1_1G70640 and ATTanz_1_2G14190 and ATTanz_1_2G29960 and ATTanz_1_3G30260 and ATTanz_1_3G46540 and ATTanz_1_4G28350 and AtCg00070 and AtCg00080 and AtCg00220 and AtCg00270 and AtCg00300 and AtCg00550 and AtCg00560 and AtCg00570 and AtCg00580 and AtCg00690 and AtCg00700

2868. photosystem II, EC 1.10.3.9
   2 H2O, water [chloroplast] + 4 H+, proton [chloroplast] + 4 Photon [chloroplast] + 2 Plastoquinone-9 [chloroplast] + 0.00847227 prot_G00024 [chloroplast] + 0.00585607 prot_G00137 [chloroplast] + 0.00852701 prot_G00232 [chloroplast] + 0.0043989 prot_G00284 [chloroplast] + 0.00411388 prot_G00503 [chloroplast] + 0.00354605 prot_G00579 [chloroplast] + 0.00334461 prot_G00816 [chloroplast] + 0.00721216 prot_G01079 [chloroplast] + 0.0106338 prot_G01365 [chloroplast] + 0.0033811 prot_G01684 [chloroplast] + 0.0266649 prot_G01698 [chloroplast] + 0.0118793 prot_G01706 [chloroplast] + 0.0170967 prot_G01717 [chloroplast] + 0.0144323 prot_P56761 [chloroplast] + 0.00342562 prot_P56779 [chloroplast] + 0.00150243 prot_P56781 [chloroplast] + 0.0025454 prot_P56782 [chloroplast] + 0.00239724 prot_P56790 [chloroplast] + 0.00163125 prot_P60129 [chloroplast] + 0.00139477 prot_P61839 [chloroplast] + 0.00161446 prot_P62095 [chloroplast] + 0.00152104 prot_P62100 [chloroplast] + 0.00138054 prot_P62109 [chloroplast] + 0.00172321 prot_P62113 [chloroplast] => O2, oxygen [chloroplast] + 4 H+, proton [thylakoidLumen] + 2 Plastoquinol-9 [chloroplast]
   Genes: ATTanz_1_CG10190 and ATTanz_1_CG10540 and ATTanz_1_CG11150 and ATTanz_1_CG11570 and ATTanz_1_1G15490 and ATTanz_1_1G42390 and ATTanz_1_1G59910 and ATTanz_1_1G70640 and ATTanz_1_2G14190 and ATTanz_1_2G29960 and ATTanz_1_3G30260 and ATTanz_1_4G28350 and ATTanz_1_5G66040 and AtCg00070 and AtCg00080 and AtCg00220 and AtCg00270 and AtCg00300 and AtCg00550 and AtCg00560 and AtCg00570 and AtCg00580 and AtCg00690 and AtCg00700

2869. photosystem II, EC 1.10.3.9
   2 H2O, water [chloroplast] + 4 H+, proton [chloroplast] + 4 Photon [chloroplast] + 2 Plastoquinone-9 [chloroplast] + 0.00847227 prot_G00024 [chloroplast] + 0.00585607 prot_G00137 [chloroplast] + 0.00852701 prot_G00232 [chloroplast] + 0.0043989 prot_G00284 [chloroplast] + 0.00411388 prot_G00503 [chloroplast] + 0.00354605 prot_G00579 [chloroplast] + 0.0105973 prot_G00800 [chloroplast] + 0.00334461 prot_G00816 [chloroplast] + 0.00721216 prot_G01079 [chloroplast] + 0.0033811 prot_G01568 [chloroplast] + 0.0162694 prot_G01576 [chloroplast] + 0.0266649 prot_G01696 [chloroplast] + 0.0118793 prot_G01726 [chloroplast] + 0.0144323 prot_P56761 [chloroplast] + 0.00342562 prot_P56779 [chloroplast] + 0.00150243 prot_P56781 [chloroplast] + 0.0025454 prot_P56782 [chloroplast] + 0.00239724 prot_P56790 [chloroplast] + 0.00163125 prot_P60129 [chloroplast] + 0.00139477 prot_P61839 [chloroplast] + 0.00161446 prot_P62095 [chloroplast] + 0.00152104 prot_P62100 [chloroplast] + 0.00138054 prot_P62109 [chloroplast] + 0.00172321 prot_P62113 [chloroplast] => O2, oxygen [chloroplast] + 4 H+, proton [thylakoidLumen] + 2 Plastoquinol-9 [chloroplast]
   Genes: ATTanz_1_CG10040 and ATTanz_1_CG10590 and ATTanz_1_CG10730 and ATTanz_1_CG10940 and ATTanz_1_1G15490 and ATTanz_1_1G42390 and ATTanz_1_1G59910 and ATTanz_1_1G70640 and ATTanz_1_2G14190 and ATTanz_1_2G29960 and ATTanz_1_3G30260 and ATTanz_1_3G46540 and ATTanz_1_4G28350 and AtCg00070 and AtCg00080 and AtCg00220 and AtCg00270 and AtCg00300 and AtCg00550 and AtCg00560 and AtCg00570 and AtCg00580 and AtCg00690 and AtCg00700

2870. photosystem II, EC 1.10.3.9
   2 H2O, water [chloroplast] + 4 H+, proton [chloroplast] + 4 Photon [chloroplast] + 2 Plastoquinone-9 [chloroplast] + 0.00847227 prot_G00024 [chloroplast] + 0.00585607 prot_G00137 [chloroplast] + 0.00852701 prot_G00232 [chloroplast] + 0.0043989 prot_G00284 [chloroplast] + 0.00411388 prot_G00503 [chloroplast] + 0.00354605 prot_G00579 [chloroplast] + 0.0105973 prot_G00800 [chloroplast] + 0.00334461 prot_G00816 [chloroplast] + 0.00721216 prot_G01079 [chloroplast] + 0.0033811 prot_G01568 [chloroplast] + 0.0162694 prot_G01576 [chloroplast] + 0.0118793 prot_G01706 [chloroplast] + 0.014829 prot_G01779 [chloroplast] + 0.0144323 prot_P56761 [chloroplast] + 0.00342562 prot_P56779 [chloroplast] + 0.00150243 prot_P56781 [chloroplast] + 0.0025454 prot_P56782 [chloroplast] + 0.00239724 prot_P56790 [chloroplast] + 0.00163125 prot_P60129 [chloroplast] + 0.00139477 prot_P61839 [chloroplast] + 0.00161446 prot_P62095 [chloroplast] + 0.00152104 prot_P62100 [chloroplast] + 0.00138054 prot_P62109 [chloroplast] + 0.00172321 prot_P62113 [chloroplast] => O2, oxygen [chloroplast] + 4 H+, proton [thylakoidLumen] + 2 Plastoquinol-9 [chloroplast]
   Genes: ATTanz_1_CG10190 and ATTanz_1_CG10430 and ATTanz_1_CG10730 and ATTanz_1_CG10940 and ATTanz_1_1G15490 and ATTanz_1_1G42390 and ATTanz_1_1G59910 and ATTanz_1_1G70640 and ATTanz_1_2G14190 and ATTanz_1_2G29960 and ATTanz_1_3G30260 and ATTanz_1_3G46540 and ATTanz_1_4G28350 and AtCg00070 and AtCg00080 and AtCg00220 and AtCg00270 and AtCg00300 and AtCg00550 and AtCg00560 and AtCg00570 and AtCg00580 and AtCg00690 and AtCg00700

2871. photosystem II, EC 1.10.3.9
   2 H2O, water [chloroplast] + 4 H+, proton [chloroplast] + 4 Photon [chloroplast] + 2 Plastoquinone-9 [chloroplast] + 0.00847227 prot_G00024 [chloroplast] + 0.00585607 prot_G00137 [chloroplast] + 0.00852701 prot_G00232 [chloroplast] + 0.0043989 prot_G00284 [chloroplast] + 0.00411388 prot_G00503 [chloroplast] + 0.00354605 prot_G00579 [chloroplast] + 0.0105973 prot_G00800 [chloroplast] + 0.00334461 prot_G00816 [chloroplast] + 0.00721216 prot_G01079 [chloroplast] + 0.0033811 prot_G01568 [chloroplast] + 0.0118793 prot_G01575 [chloroplast] + 0.0162694 prot_G01576 [chloroplast] + 0.0266649 prot_G01619 [chloroplast] + 0.0144323 prot_P56761 [chloroplast] + 0.00342562 prot_P56779 [chloroplast] + 0.00150243 prot_P56781 [chloroplast] + 0.0025454 prot_P56782 [chloroplast] + 0.00239724 prot_P56790 [chloroplast] + 0.00163125 prot_P60129 [chloroplast] + 0.00139477 prot_P61839 [chloroplast] + 0.00161446 prot_P62095 [chloroplast] + 0.00152104 prot_P62100 [chloroplast] + 0.00138054 prot_P62109 [chloroplast] + 0.00172321 prot_P62113 [chloroplast] => O2, oxygen [chloroplast] + 4 H+, proton [thylakoidLumen] + 2 Plastoquinol-9 [chloroplast]
   Genes: ATTanz_1_CG10110 and ATTanz_1_CG10500 and ATTanz_1_CG10730 and ATTanz_1_CG10940 and ATTanz_1_1G15490 and ATTanz_1_1G42390 and ATTanz_1_1G59910 and ATTanz_1_1G70640 and ATTanz_1_2G14190 and ATTanz_1_2G29960 and ATTanz_1_3G30260 and ATTanz_1_3G46540 and ATTanz_1_4G28350 and AtCg00070 and AtCg00080 and AtCg00220 and AtCg00270 and AtCg00300 and AtCg00550 and AtCg00560 and AtCg00570 and AtCg00580 and AtCg00690 and AtCg00700

2872. photosystem II, EC 1.10.3.9
   2 H2O, water [chloroplast] + 4 H+, proton [chloroplast] + 4 Photon [chloroplast] + 2 Plastoquinone-9 [chloroplast] + 0.00847227 prot_G00024 [chloroplast] + 0.00585607 prot_G00137 [chloroplast] + 0.00852701 prot_G00232 [chloroplast] + 0.0043989 prot_G00284 [chloroplast] + 0.00411388 prot_G00503 [chloroplast] + 0.00354605 prot_G00579 [chloroplast] + 0.0105973 prot_G00800 [chloroplast] + 0.00334461 prot_G00816 [chloroplast] + 0.00721216 prot_G01079 [chloroplast] + 0.0033811 prot_G01568 [chloroplast] + 0.0162694 prot_G01576 [chloroplast] + 0.0266649 prot_G01698 [chloroplast] + 0.0118793 prot_G01726 [chloroplast] + 0.0144323 prot_P56761 [chloroplast] + 0.00342562 prot_P56779 [chloroplast] + 0.00150243 prot_P56781 [chloroplast] + 0.0025454 prot_P56782 [chloroplast] + 0.00239724 prot_P56790 [chloroplast] + 0.00163125 prot_P60129 [chloroplast] + 0.00139477 prot_P61839 [chloroplast] + 0.00161446 prot_P62095 [chloroplast] + 0.00152104 prot_P62100 [chloroplast] + 0.00138054 prot_P62109 [chloroplast] + 0.00172321 prot_P62113 [chloroplast] => O2, oxygen [chloroplast] + 4 H+, proton [thylakoidLumen] + 2 Plastoquinol-9 [chloroplast]
   Genes: ATTanz_1_CG10040 and ATTanz_1_CG10540 and ATTanz_1_CG10730 and ATTanz_1_CG10940 and ATTanz_1_1G15490 and ATTanz_1_1G42390 and ATTanz_1_1G59910 and ATTanz_1_1G70640 and ATTanz_1_2G14190 and ATTanz_1_2G29960 and ATTanz_1_3G30260 and ATTanz_1_3G46540 and ATTanz_1_4G28350 and AtCg00070 and AtCg00080 and AtCg00220 and AtCg00270 and AtCg00300 and AtCg00550 and AtCg00560 and AtCg00570 and AtCg00580 and AtCg00690 and AtCg00700

2873. photosystem II, EC 1.10.3.9
   2 H2O, water [chloroplast] + 4 H+, proton [chloroplast] + 4 Photon [chloroplast] + 2 Plastoquinone-9 [chloroplast] + 0.00847227 prot_G00024 [chloroplast] + 0.00585607 prot_G00137 [chloroplast] + 0.00852701 prot_G00232 [chloroplast] + 0.0043989 prot_G00284 [chloroplast] + 0.00411388 prot_G00503 [chloroplast] + 0.00354605 prot_G00579 [chloroplast] + 0.0105973 prot_G00800 [chloroplast] + 0.00334461 prot_G00816 [chloroplast] + 0.00721216 prot_G01079 [chloroplast] + 0.0162694 prot_G01576 [chloroplast] + 0.0033811 prot_G01636 [chloroplast] + 0.0118793 prot_G01726 [chloroplast] + 0.014829 prot_G01779 [chloroplast] + 0.0144323 prot_P56761 [chloroplast] + 0.00342562 prot_P56779 [chloroplast] + 0.00150243 prot_P56781 [chloroplast] + 0.0025454 prot_P56782 [chloroplast] + 0.00239724 prot_P56790 [chloroplast] + 0.00163125 prot_P60129 [chloroplast] + 0.00139477 prot_P61839 [chloroplast] + 0.00161446 prot_P62095 [chloroplast] + 0.00152104 prot_P62100 [chloroplast] + 0.00138054 prot_P62109 [chloroplast] + 0.00172321 prot_P62113 [chloroplast] => O2, oxygen [chloroplast] + 4 H+, proton [thylakoidLumen] + 2 Plastoquinol-9 [chloroplast]
   Genes: ATTanz_1_CG10040 and ATTanz_1_CG10430 and ATTanz_1_CG10730 and ATTanz_1_CG11040 and ATTanz_1_1G15490 and ATTanz_1_1G42390 and ATTanz_1_1G59910 and ATTanz_1_1G70640 and ATTanz_1_2G14190 and ATTanz_1_2G29960 and ATTanz_1_3G30260 and ATTanz_1_3G46540 and ATTanz_1_4G28350 and AtCg00070 and AtCg00080 and AtCg00220 and AtCg00270 and AtCg00300 and AtCg00550 and AtCg00560 and AtCg00570 and AtCg00580 and AtCg00690 and AtCg00700

2874. photosystem II, EC 1.10.3.9
   2 H2O, water [chloroplast] + 4 H+, proton [chloroplast] + 4 Photon [chloroplast] + 2 Plastoquinone-9 [chloroplast] + 0.00847227 prot_G00024 [chloroplast] + 0.00585607 prot_G00137 [chloroplast] + 0.00852701 prot_G00232 [chloroplast] + 0.0043989 prot_G00284 [chloroplast] + 0.00411388 prot_G00503 [chloroplast] + 0.00354605 prot_G00579 [chloroplast] + 0.0105973 prot_G00800 [chloroplast] + 0.00334461 prot_G00816 [chloroplast] + 0.00721216 prot_G01079 [chloroplast] + 0.0033811 prot_G01568 [chloroplast] + 0.0118793 prot_G01575 [chloroplast] + 0.0162694 prot_G01576 [chloroplast] + 0.014829 prot_G01779 [chloroplast] + 0.0144323 prot_P56761 [chloroplast] + 0.00342562 prot_P56779 [chloroplast] + 0.00150243 prot_P56781 [chloroplast] + 0.0025454 prot_P56782 [chloroplast] + 0.00239724 prot_P56790 [chloroplast] + 0.00163125 prot_P60129 [chloroplast] + 0.00139477 prot_P61839 [chloroplast] + 0.00161446 prot_P62095 [chloroplast] + 0.00152104 prot_P62100 [chloroplast] + 0.00138054 prot_P62109 [chloroplast] + 0.00172321 prot_P62113 [chloroplast] => O2, oxygen [chloroplast] + 4 H+, proton [thylakoidLumen] + 2 Plastoquinol-9 [chloroplast]
   Genes: ATTanz_1_CG10110 and ATTanz_1_CG10430 and ATTanz_1_CG10730 and ATTanz_1_CG10940 and ATTanz_1_1G15490 and ATTanz_1_1G42390 and ATTanz_1_1G59910 and ATTanz_1_1G70640 and ATTanz_1_2G14190 and ATTanz_1_2G29960 and ATTanz_1_3G30260 and ATTanz_1_3G46540 and ATTanz_1_4G28350 and AtCg00070 and AtCg00080 and AtCg00220 and AtCg00270 and AtCg00300 and AtCg00550 and AtCg00560 and AtCg00570 and AtCg00580 and AtCg00690 and AtCg00700

2875. photosystem II, EC 1.10.3.9
   2 H2O, water [chloroplast] + 4 H+, proton [chloroplast] + 4 Photon [chloroplast] + 2 Plastoquinone-9 [chloroplast] + 0.00847227 prot_G00024 [chloroplast] + 0.00585607 prot_G00137 [chloroplast] + 0.00852701 prot_G00232 [chloroplast] + 0.0043989 prot_G00284 [chloroplast] + 0.00411388 prot_G00503 [chloroplast] + 0.00354605 prot_G00579 [chloroplast] + 0.0105973 prot_G00800 [chloroplast] + 0.00334461 prot_G00816 [chloroplast] + 0.00721216 prot_G01079 [chloroplast] + 0.0033811 prot_G01568 [chloroplast] + 0.0162694 prot_G01576 [chloroplast] + 0.0266649 prot_G01619 [chloroplast] + 0.0118793 prot_G01726 [chloroplast] + 0.0144323 prot_P56761 [chloroplast] + 0.00342562 prot_P56779 [chloroplast] + 0.00150243 prot_P56781 [chloroplast] + 0.0025454 prot_P56782 [chloroplast] + 0.00239724 prot_P56790 [chloroplast] + 0.00163125 prot_P60129 [chloroplast] + 0.00139477 prot_P61839 [chloroplast] + 0.00161446 prot_P62095 [chloroplast] + 0.00152104 prot_P62100 [chloroplast] + 0.00138054 prot_P62109 [chloroplast] + 0.00172321 prot_P62113 [chloroplast] => O2, oxygen [chloroplast] + 4 H+, proton [thylakoidLumen] + 2 Plastoquinol-9 [chloroplast]
   Genes: ATTanz_1_CG10040 and ATTanz_1_CG10500 and ATTanz_1_CG10730 and ATTanz_1_CG10940 and ATTanz_1_1G15490 and ATTanz_1_1G42390 and ATTanz_1_1G59910 and ATTanz_1_1G70640 and ATTanz_1_2G14190 and ATTanz_1_2G29960 and ATTanz_1_3G30260 and ATTanz_1_3G46540 and ATTanz_1_4G28350 and AtCg00070 and AtCg00080 and AtCg00220 and AtCg00270 and AtCg00300 and AtCg00550 and AtCg00560 and AtCg00570 and AtCg00580 and AtCg00690 and AtCg00700

2876. photosystem II, EC 1.10.3.9
   2 H2O, water [chloroplast] + 4 H+, proton [chloroplast] + 4 Photon [chloroplast] + 2 Plastoquinone-9 [chloroplast] + 0.00847227 prot_G00024 [chloroplast] + 0.00585607 prot_G00137 [chloroplast] + 0.00852701 prot_G00232 [chloroplast] + 0.0043989 prot_G00284 [chloroplast] + 0.00411388 prot_G00503 [chloroplast] + 0.00354605 prot_G00579 [chloroplast] + 0.0105973 prot_G00800 [chloroplast] + 0.00334461 prot_G00816 [chloroplast] + 0.00721216 prot_G01079 [chloroplast] + 0.0033811 prot_G01568 [chloroplast] + 0.0162694 prot_G01576 [chloroplast] + 0.0118793 prot_G01726 [chloroplast] + 0.014829 prot_G01779 [chloroplast] + 0.0144323 prot_P56761 [chloroplast] + 0.00342562 prot_P56779 [chloroplast] + 0.00150243 prot_P56781 [chloroplast] + 0.0025454 prot_P56782 [chloroplast] + 0.00239724 prot_P56790 [chloroplast] + 0.00163125 prot_P60129 [chloroplast] + 0.00139477 prot_P61839 [chloroplast] + 0.00161446 prot_P62095 [chloroplast] + 0.00152104 prot_P62100 [chloroplast] + 0.00138054 prot_P62109 [chloroplast] + 0.00172321 prot_P62113 [chloroplast] => O2, oxygen [chloroplast] + 4 H+, proton [thylakoidLumen] + 2 Plastoquinol-9 [chloroplast]
   Genes: ATTanz_1_CG10040 and ATTanz_1_CG10430 and ATTanz_1_CG10730 and ATTanz_1_CG10940 and ATTanz_1_1G15490 and ATTanz_1_1G42390 and ATTanz_1_1G59910 and ATTanz_1_1G70640 and ATTanz_1_2G14190 and ATTanz_1_2G29960 and ATTanz_1_3G30260 and ATTanz_1_3G46540 and ATTanz_1_4G28350 and AtCg00070 and AtCg00080 and AtCg00220 and AtCg00270 and AtCg00300 and AtCg00550 and AtCg00560 and AtCg00570 and AtCg00580 and AtCg00690 and AtCg00700

2877. photosystem II, EC 1.10.3.9
   2 H2O, water [chloroplast] + 4 H+, proton [chloroplast] + 4 Photon [chloroplast] + 2 Plastoquinone-9 [chloroplast] + 0.00847227 prot_G00024 [chloroplast] + 0.00585607 prot_G00137 [chloroplast] + 0.00852701 prot_G00232 [chloroplast] + 0.0043989 prot_G00284 [chloroplast] + 0.00411388 prot_G00503 [chloroplast] + 0.00354605 prot_G00579 [chloroplast] + 0.0105973 prot_G00800 [chloroplast] + 0.00334461 prot_G00816 [chloroplast] + 0.00747528 prot_G01199 [chloroplast] + 0.0033811 prot_G01684 [chloroplast] + 0.0266649 prot_G01696 [chloroplast] + 0.0170967 prot_G01731 [chloroplast] + 0.0118793 prot_G01761 [chloroplast] + 0.0144323 prot_P56761 [chloroplast] + 0.00342562 prot_P56779 [chloroplast] + 0.00150243 prot_P56781 [chloroplast] + 0.0025454 prot_P56782 [chloroplast] + 0.00239724 prot_P56790 [chloroplast] + 0.00163125 prot_P60129 [chloroplast] + 0.00139477 prot_P61839 [chloroplast] + 0.00161446 prot_P62095 [chloroplast] + 0.00152104 prot_P62100 [chloroplast] + 0.00138054 prot_P62109 [chloroplast] + 0.00172321 prot_P62113 [chloroplast] => O2, oxygen [chloroplast] + 4 H+, proton [thylakoidLumen] + 2 Plastoquinol-9 [chloroplast]
   Genes: ATTanz_1_CG10590 and ATTanz_1_CG11450 and ATTanz_1_CG11570 and ATTanz_1_CG12230 and ATTanz_1_1G15490 and ATTanz_1_1G42390 and ATTanz_1_1G59910 and ATTanz_1_1G70640 and ATTanz_1_2G14190 and ATTanz_1_2G29960 and ATTanz_1_3G30260 and ATTanz_1_3G46540 and ATTanz_1_4G14150 and AtCg00070 and AtCg00080 and AtCg00220 and AtCg00270 and AtCg00300 and AtCg00550 and AtCg00560 and AtCg00570 and AtCg00580 and AtCg00690 and AtCg00700

2878. photosystem II, EC 1.10.3.9
   2 H2O, water [chloroplast] + 4 H+, proton [chloroplast] + 4 Photon [chloroplast] + 2 Plastoquinone-9 [chloroplast] + 0.00847227 prot_G00024 [chloroplast] + 0.00585607 prot_G00137 [chloroplast] + 0.00852701 prot_G00232 [chloroplast] + 0.0043989 prot_G00284 [chloroplast] + 0.00411388 prot_G00503 [chloroplast] + 0.00354605 prot_G00579 [chloroplast] + 0.0105973 prot_G00800 [chloroplast] + 0.00334461 prot_G00816 [chloroplast] + 0.00747528 prot_G01199 [chloroplast] + 0.0033811 prot_G01684 [chloroplast] + 0.0266649 prot_G01698 [chloroplast] + 0.0170967 prot_G01731 [chloroplast] + 0.0118793 prot_G01761 [chloroplast] + 0.0144323 prot_P56761 [chloroplast] + 0.00342562 prot_P56779 [chloroplast] + 0.00150243 prot_P56781 [chloroplast] + 0.0025454 prot_P56782 [chloroplast] + 0.00239724 prot_P56790 [chloroplast] + 0.00163125 prot_P60129 [chloroplast] + 0.00139477 prot_P61839 [chloroplast] + 0.00161446 prot_P62095 [chloroplast] + 0.00152104 prot_P62100 [chloroplast] + 0.00138054 prot_P62109 [chloroplast] + 0.00172321 prot_P62113 [chloroplast] => O2, oxygen [chloroplast] + 4 H+, proton [thylakoidLumen] + 2 Plastoquinol-9 [chloroplast]
   Genes: ATTanz_1_CG10540 and ATTanz_1_CG11450 and ATTanz_1_CG11570 and ATTanz_1_CG12230 and ATTanz_1_1G15490 and ATTanz_1_1G42390 and ATTanz_1_1G59910 and ATTanz_1_1G70640 and ATTanz_1_2G14190 and ATTanz_1_2G29960 and ATTanz_1_3G30260 and ATTanz_1_3G46540 and ATTanz_1_4G14150 and AtCg00070 and AtCg00080 and AtCg00220 and AtCg00270 and AtCg00300 and AtCg00550 and AtCg00560 and AtCg00570 and AtCg00580 and AtCg00690 and AtCg00700

2879. photosystem II, EC 1.10.3.9
   2 H2O, water [chloroplast] + 4 H+, proton [chloroplast] + 4 Photon [chloroplast] + 2 Plastoquinone-9 [chloroplast] + 0.00847227 prot_G00024 [chloroplast] + 0.00585607 prot_G00137 [chloroplast] + 0.00852701 prot_G00232 [chloroplast] + 0.0043989 prot_G00284 [chloroplast] + 0.00411388 prot_G00503 [chloroplast] + 0.00354605 prot_G00579 [chloroplast] + 0.00334461 prot_G00816 [chloroplast] + 0.00721216 prot_G01079 [chloroplast] + 0.0106338 prot_G01365 [chloroplast] + 0.0118793 prot_G01575 [chloroplast] + 0.0033811 prot_G01722 [chloroplast] + 0.0170967 prot_G01731 [chloroplast] + 0.014829 prot_G01779 [chloroplast] + 0.0144323 prot_P56761 [chloroplast] + 0.00342562 prot_P56779 [chloroplast] + 0.00150243 prot_P56781 [chloroplast] + 0.0025454 prot_P56782 [chloroplast] + 0.00239724 prot_P56790 [chloroplast] + 0.00163125 prot_P60129 [chloroplast] + 0.00139477 prot_P61839 [chloroplast] + 0.00161446 prot_P62095 [chloroplast] + 0.00152104 prot_P62100 [chloroplast] + 0.00138054 prot_P62109 [chloroplast] + 0.00172321 prot_P62113 [chloroplast] => O2, oxygen [chloroplast] + 4 H+, proton [thylakoidLumen] + 2 Plastoquinol-9 [chloroplast]
   Genes: ATTanz_1_CG10110 and ATTanz_1_CG10430 and ATTanz_1_CG11450 and ATTanz_1_CG11460 and ATTanz_1_1G15490 and ATTanz_1_1G42390 and ATTanz_1_1G59910 and ATTanz_1_1G70640 and ATTanz_1_2G14190 and ATTanz_1_2G29960 and ATTanz_1_3G30260 and ATTanz_1_4G28350 and ATTanz_1_5G66040 and AtCg00070 and AtCg00080 and AtCg00220 and AtCg00270 and AtCg00300 and AtCg00550 and AtCg00560 and AtCg00570 and AtCg00580 and AtCg00690 and AtCg00700

2880. photosystem II, EC 1.10.3.9
   2 H2O, water [chloroplast] + 4 H+, proton [chloroplast] + 4 Photon [chloroplast] + 2 Plastoquinone-9 [chloroplast] + 0.00847227 prot_G00024 [chloroplast] + 0.00585607 prot_G00137 [chloroplast] + 0.00852701 prot_G00232 [chloroplast] + 0.0043989 prot_G00284 [chloroplast] + 0.00411388 prot_G00503 [chloroplast] + 0.00354605 prot_G00579 [chloroplast] + 0.0105973 prot_G00800 [chloroplast] + 0.00334461 prot_G00816 [chloroplast] + 0.00747528 prot_G01199 [chloroplast] + 0.0266649 prot_G01619 [chloroplast] + 0.0033811 prot_G01684 [chloroplast] + 0.0170967 prot_G01731 [chloroplast] + 0.0118793 prot_G01761 [chloroplast] + 0.0144323 prot_P56761 [chloroplast] + 0.00342562 prot_P56779 [chloroplast] + 0.00150243 prot_P56781 [chloroplast] + 0.0025454 prot_P56782 [chloroplast] + 0.00239724 prot_P56790 [chloroplast] + 0.00163125 prot_P60129 [chloroplast] + 0.00139477 prot_P61839 [chloroplast] + 0.00161446 prot_P62095 [chloroplast] + 0.00152104 prot_P62100 [chloroplast] + 0.00138054 prot_P62109 [chloroplast] + 0.00172321 prot_P62113 [chloroplast] => O2, oxygen [chloroplast] + 4 H+, proton [thylakoidLumen] + 2 Plastoquinol-9 [chloroplast]
   Genes: ATTanz_1_CG10500 and ATTanz_1_CG11450 and ATTanz_1_CG11570 and ATTanz_1_CG12230 and ATTanz_1_1G15490 and ATTanz_1_1G42390 and ATTanz_1_1G59910 and ATTanz_1_1G70640 and ATTanz_1_2G14190 and ATTanz_1_2G29960 and ATTanz_1_3G30260 and ATTanz_1_3G46540 and ATTanz_1_4G14150 and AtCg00070 and AtCg00080 and AtCg00220 and AtCg00270 and AtCg00300 and AtCg00550 and AtCg00560 and AtCg00570 and AtCg00580 and AtCg00690 and AtCg00700

2881. photosystem II, EC 1.10.3.9
   2 H2O, water [chloroplast] + 4 H+, proton [chloroplast] + 4 Photon [chloroplast] + 2 Plastoquinone-9 [chloroplast] + 0.00847227 prot_G00024 [chloroplast] + 0.00585607 prot_G00137 [chloroplast] + 0.00852701 prot_G00232 [chloroplast] + 0.0043989 prot_G00284 [chloroplast] + 0.00411388 prot_G00503 [chloroplast] + 0.00354605 prot_G00579 [chloroplast] + 0.0105973 prot_G00800 [chloroplast] + 0.00334461 prot_G00816 [chloroplast] + 0.00747528 prot_G01199 [chloroplast] + 0.0033811 prot_G01684 [chloroplast] + 0.0266649 prot_G01696 [chloroplast] + 0.0118793 prot_G01761 [chloroplast] + 0.0167511 prot_G01767 [chloroplast] + 0.0144323 prot_P56761 [chloroplast] + 0.00342562 prot_P56779 [chloroplast] + 0.00150243 prot_P56781 [chloroplast] + 0.0025454 prot_P56782 [chloroplast] + 0.00239724 prot_P56790 [chloroplast] + 0.00163125 prot_P60129 [chloroplast] + 0.00139477 prot_P61839 [chloroplast] + 0.00161446 prot_P62095 [chloroplast] + 0.00152104 prot_P62100 [chloroplast] + 0.00138054 prot_P62109 [chloroplast] + 0.00172321 prot_P62113 [chloroplast] => O2, oxygen [chloroplast] + 4 H+, proton [thylakoidLumen] + 2 Plastoquinol-9 [chloroplast]
   Genes: ATTanz_1_CG10590 and ATTanz_1_CG11350 and ATTanz_1_CG11570 and ATTanz_1_CG12230 and ATTanz_1_1G15490 and ATTanz_1_1G42390 and ATTanz_1_1G59910 and ATTanz_1_1G70640 and ATTanz_1_2G14190 and ATTanz_1_2G29960 and ATTanz_1_3G30260 and ATTanz_1_3G46540 and ATTanz_1_4G14150 and AtCg00070 and AtCg00080 and AtCg00220 and AtCg00270 and AtCg00300 and AtCg00550 and AtCg00560 and AtCg00570 and AtCg00580 and AtCg00690 and AtCg00700

2882. photosystem II, EC 1.10.3.9
   2 H2O, water [chloroplast] + 4 H+, proton [chloroplast] + 4 Photon [chloroplast] + 2 Plastoquinone-9 [chloroplast] + 0.00847227 prot_G00024 [chloroplast] + 0.00585607 prot_G00137 [chloroplast] + 0.00852701 prot_G00232 [chloroplast] + 0.0043989 prot_G00284 [chloroplast] + 0.00411388 prot_G00503 [chloroplast] + 0.00354605 prot_G00579 [chloroplast] + 0.0105973 prot_G00800 [chloroplast] + 0.00334461 prot_G00816 [chloroplast] + 0.00747528 prot_G01199 [chloroplast] + 0.0266649 prot_G01696 [chloroplast] + 0.0033811 prot_G01722 [chloroplast] + 0.0170967 prot_G01731 [chloroplast] + 0.0118793 prot_G01761 [chloroplast] + 0.0144323 prot_P56761 [chloroplast] + 0.00342562 prot_P56779 [chloroplast] + 0.00150243 prot_P56781 [chloroplast] + 0.0025454 prot_P56782 [chloroplast] + 0.00239724 prot_P56790 [chloroplast] + 0.00163125 prot_P60129 [chloroplast] + 0.00139477 prot_P61839 [chloroplast] + 0.00161446 prot_P62095 [chloroplast] + 0.00152104 prot_P62100 [chloroplast] + 0.00138054 prot_P62109 [chloroplast] + 0.00172321 prot_P62113 [chloroplast] => O2, oxygen [chloroplast] + 4 H+, proton [thylakoidLumen] + 2 Plastoquinol-9 [chloroplast]
   Genes: ATTanz_1_CG10590 and ATTanz_1_CG11450 and ATTanz_1_CG11460 and ATTanz_1_CG12230 and ATTanz_1_1G15490 and ATTanz_1_1G42390 and ATTanz_1_1G59910 and ATTanz_1_1G70640 and ATTanz_1_2G14190 and ATTanz_1_2G29960 and ATTanz_1_3G30260 and ATTanz_1_3G46540 and ATTanz_1_4G14150 and AtCg00070 and AtCg00080 and AtCg00220 and AtCg00270 and AtCg00300 and AtCg00550 and AtCg00560 and AtCg00570 and AtCg00580 and AtCg00690 and AtCg00700

2883. photosystem II, EC 1.10.3.9
   2 H2O, water [chloroplast] + 4 H+, proton [chloroplast] + 4 Photon [chloroplast] + 2 Plastoquinone-9 [chloroplast] + 0.00847227 prot_G00024 [chloroplast] + 0.00585607 prot_G00137 [chloroplast] + 0.00852701 prot_G00232 [chloroplast] + 0.0043989 prot_G00284 [chloroplast] + 0.00411388 prot_G00503 [chloroplast] + 0.00354605 prot_G00579 [chloroplast] + 0.0105973 prot_G00800 [chloroplast] + 0.00334461 prot_G00816 [chloroplast] + 0.00747528 prot_G01199 [chloroplast] + 0.0033811 prot_G01684 [chloroplast] + 0.0266649 prot_G01698 [chloroplast] + 0.0118793 prot_G01761 [chloroplast] + 0.0167511 prot_G01767 [chloroplast] + 0.0144323 prot_P56761 [chloroplast] + 0.00342562 prot_P56779 [chloroplast] + 0.00150243 prot_P56781 [chloroplast] + 0.0025454 prot_P56782 [chloroplast] + 0.00239724 prot_P56790 [chloroplast] + 0.00163125 prot_P60129 [chloroplast] + 0.00139477 prot_P61839 [chloroplast] + 0.00161446 prot_P62095 [chloroplast] + 0.00152104 prot_P62100 [chloroplast] + 0.00138054 prot_P62109 [chloroplast] + 0.00172321 prot_P62113 [chloroplast] => O2, oxygen [chloroplast] + 4 H+, proton [thylakoidLumen] + 2 Plastoquinol-9 [chloroplast]
   Genes: ATTanz_1_CG10540 and ATTanz_1_CG11350 and ATTanz_1_CG11570 and ATTanz_1_CG12230 and ATTanz_1_1G15490 and ATTanz_1_1G42390 and ATTanz_1_1G59910 and ATTanz_1_1G70640 and ATTanz_1_2G14190 and ATTanz_1_2G29960 and ATTanz_1_3G30260 and ATTanz_1_3G46540 and ATTanz_1_4G14150 and AtCg00070 and AtCg00080 and AtCg00220 and AtCg00270 and AtCg00300 and AtCg00550 and AtCg00560 and AtCg00570 and AtCg00580 and AtCg00690 and AtCg00700

2884. photosystem II, EC 1.10.3.9
   2 H2O, water [chloroplast] + 4 H+, proton [chloroplast] + 4 Photon [chloroplast] + 2 Plastoquinone-9 [chloroplast] + 0.00847227 prot_G00024 [chloroplast] + 0.00585607 prot_G00137 [chloroplast] + 0.00852701 prot_G00232 [chloroplast] + 0.0043989 prot_G00284 [chloroplast] + 0.00411388 prot_G00503 [chloroplast] + 0.00354605 prot_G00579 [chloroplast] + 0.0105973 prot_G00800 [chloroplast] + 0.00334461 prot_G00816 [chloroplast] + 0.00747528 prot_G01199 [chloroplast] + 0.0266649 prot_G01698 [chloroplast] + 0.0033811 prot_G01722 [chloroplast] + 0.0170967 prot_G01731 [chloroplast] + 0.0118793 prot_G01761 [chloroplast] + 0.0144323 prot_P56761 [chloroplast] + 0.00342562 prot_P56779 [chloroplast] + 0.00150243 prot_P56781 [chloroplast] + 0.0025454 prot_P56782 [chloroplast] + 0.00239724 prot_P56790 [chloroplast] + 0.00163125 prot_P60129 [chloroplast] + 0.00139477 prot_P61839 [chloroplast] + 0.00161446 prot_P62095 [chloroplast] + 0.00152104 prot_P62100 [chloroplast] + 0.00138054 prot_P62109 [chloroplast] + 0.00172321 prot_P62113 [chloroplast] => O2, oxygen [chloroplast] + 4 H+, proton [thylakoidLumen] + 2 Plastoquinol-9 [chloroplast]
   Genes: ATTanz_1_CG10540 and ATTanz_1_CG11450 and ATTanz_1_CG11460 and ATTanz_1_CG12230 and ATTanz_1_1G15490 and ATTanz_1_1G42390 and ATTanz_1_1G59910 and ATTanz_1_1G70640 and ATTanz_1_2G14190 and ATTanz_1_2G29960 and ATTanz_1_3G30260 and ATTanz_1_3G46540 and ATTanz_1_4G14150 and AtCg00070 and AtCg00080 and AtCg00220 and AtCg00270 and AtCg00300 and AtCg00550 and AtCg00560 and AtCg00570 and AtCg00580 and AtCg00690 and AtCg00700

2885. photosystem II, EC 1.10.3.9
   2 H2O, water [chloroplast] + 4 H+, proton [chloroplast] + 4 Photon [chloroplast] + 2 Plastoquinone-9 [chloroplast] + 0.00847227 prot_G00024 [chloroplast] + 0.00585607 prot_G00137 [chloroplast] + 0.00852701 prot_G00232 [chloroplast] + 0.0043989 prot_G00284 [chloroplast] + 0.00411388 prot_G00503 [chloroplast] + 0.00354605 prot_G00579 [chloroplast] + 0.0105973 prot_G00800 [chloroplast] + 0.00334461 prot_G00816 [chloroplast] + 0.00747528 prot_G01199 [chloroplast] + 0.0033811 prot_G01684 [chloroplast] + 0.0170967 prot_G01731 [chloroplast] + 0.0118793 prot_G01761 [chloroplast] + 0.014829 prot_G01779 [chloroplast] + 0.0144323 prot_P56761 [chloroplast] + 0.00342562 prot_P56779 [chloroplast] + 0.00150243 prot_P56781 [chloroplast] + 0.0025454 prot_P56782 [chloroplast] + 0.00239724 prot_P56790 [chloroplast] + 0.00163125 prot_P60129 [chloroplast] + 0.00139477 prot_P61839 [chloroplast] + 0.00161446 prot_P62095 [chloroplast] + 0.00152104 prot_P62100 [chloroplast] + 0.00138054 prot_P62109 [chloroplast] + 0.00172321 prot_P62113 [chloroplast] => O2, oxygen [chloroplast] + 4 H+, proton [thylakoidLumen] + 2 Plastoquinol-9 [chloroplast]
   Genes: ATTanz_1_CG10430 and ATTanz_1_CG11450 and ATTanz_1_CG11570 and ATTanz_1_CG12230 and ATTanz_1_1G15490 and ATTanz_1_1G42390 and ATTanz_1_1G59910 and ATTanz_1_1G70640 and ATTanz_1_2G14190 and ATTanz_1_2G29960 and ATTanz_1_3G30260 and ATTanz_1_3G46540 and ATTanz_1_4G14150 and AtCg00070 and AtCg00080 and AtCg00220 and AtCg00270 and AtCg00300 and AtCg00550 and AtCg00560 and AtCg00570 and AtCg00580 and AtCg00690 and AtCg00700

2886. photosystem II, EC 1.10.3.9
   2 H2O, water [chloroplast] + 4 H+, proton [chloroplast] + 4 Photon [chloroplast] + 2 Plastoquinone-9 [chloroplast] + 0.00847227 prot_G00024 [chloroplast] + 0.00585607 prot_G00137 [chloroplast] + 0.00852701 prot_G00232 [chloroplast] + 0.0043989 prot_G00284 [chloroplast] + 0.00411388 prot_G00503 [chloroplast] + 0.00354605 prot_G00579 [chloroplast] + 0.0105973 prot_G00800 [chloroplast] + 0.00334461 prot_G00816 [chloroplast] + 0.00747528 prot_G01199 [chloroplast] + 0.0266649 prot_G01619 [chloroplast] + 0.0033811 prot_G01684 [chloroplast] + 0.0118793 prot_G01761 [chloroplast] + 0.0167511 prot_G01767 [chloroplast] + 0.0144323 prot_P56761 [chloroplast] + 0.00342562 prot_P56779 [chloroplast] + 0.00150243 prot_P56781 [chloroplast] + 0.0025454 prot_P56782 [chloroplast] + 0.00239724 prot_P56790 [chloroplast] + 0.00163125 prot_P60129 [chloroplast] + 0.00139477 prot_P61839 [chloroplast] + 0.00161446 prot_P62095 [chloroplast] + 0.00152104 prot_P62100 [chloroplast] + 0.00138054 prot_P62109 [chloroplast] + 0.00172321 prot_P62113 [chloroplast] => O2, oxygen [chloroplast] + 4 H+, proton [thylakoidLumen] + 2 Plastoquinol-9 [chloroplast]
   Genes: ATTanz_1_CG10500 and ATTanz_1_CG11350 and ATTanz_1_CG11570 and ATTanz_1_CG12230 and ATTanz_1_1G15490 and ATTanz_1_1G42390 and ATTanz_1_1G59910 and ATTanz_1_1G70640 and ATTanz_1_2G14190 and ATTanz_1_2G29960 and ATTanz_1_3G30260 and ATTanz_1_3G46540 and ATTanz_1_4G14150 and AtCg00070 and AtCg00080 and AtCg00220 and AtCg00270 and AtCg00300 and AtCg00550 and AtCg00560 and AtCg00570 and AtCg00580 and AtCg00690 and AtCg00700